Aminoacyl-tRNA biosynthesis in Succinatimonas hippei (metagenomic species pangenome msp_1276)
Subsystem of Gut microbiome atlas model msp_1276, a genome-scale metabolic model of Succinatimonas hippei (metagenomic species pangenome msp_1276). It holds 18 reactions.
The model file names no subsystems; reactions are grouped by the subsystem or pathway that their identifiers have in BiGG, VMH, KEGG or MetaCyc, so a group may be only a fragment of its pathway.

1. L-Tyrosine:tRNA(Tyr) ligase (AMP-forming), EC 6.1.1.1
   ATP + H+ + L-Tyrosine + tRNA(Tyr) → PPi + AMP + L-Tyrosyl-tRNA(Tyr)  (cytosol)

2. L-Alanine:tRNA(Ala) ligase (AMP-forming), EC 6.1.1.7
   ATP + L-Alanine + H+ + tRNA(Ala) → PPi + AMP + L-Alanyl-tRNA  (cytosol)

3. L-Arginine:tRNA(Arg) ligase (AMP-forming), EC 6.1.1.19
   ATP + L-Arginine + H+ + tRNA(Arg) → PPi + AMP + L-Arginyl-tRNA  (cytosol)

4. L-Asparagine:tRNA(Asn) ligase (AMP-forming), EC 6.1.1.22
   ATP + H+ + L-Asparagine + tRNA(Asn) → PPi + AMP + Asn-tRNA(Asn)  (cytosol)

5. L-Cysteine:tRNA(Cys) ligase (AMP-forming), EC 6.1.1.16
   ATP + H+ + L-Cysteine + tRNA(Cys) → PPi + AMP + L-Cysteinyl-tRNA(Cys)  (cytosol)

6. L-Glutamine:tRNA(Gln) ligase (AMP-forming), EC 6.1.1.18
   ATP + L-Glutamine + H+ + tRNA(Gln) → PPi + AMP + Gln-tRNA(Gln)  (cytosol)

7. Glycine:tRNA(Gly) ligase (AMP-forming), EC 6.1.1.14
   ATP + Glycine + H+ + tRNA(Gly) → PPi + AMP + Glycyl-tRNA(Gly)  (cytosol)

8. L-Histidine:tRNA(His) ligase (AMP-forming), EC 6.1.1.21
   ATP + H+ + L-Histidine + tRNA(His) → PPi + AMP + L-Histidyl-tRNA(His)  (cytosol)

9. L-Isoleucine:tRNA(Ile) ligase (AMP-forming), EC 6.1.1.5
   ATP + H+ + L-Isoleucine + tRNA(Ile) → PPi + AMP + L-Isoleucyl-tRNA(Ile)  (cytosol)

10. L-Leucine:tRNA(Leu) ligase (AMP-forming), EC 6.1.1.4
   ATP + H+ + L-Leucine + tRNA(Leu) → PPi + AMP + L-Leucyl-tRNA  (cytosol)

11. L-Methionine:tRNAMet ligase (AMP-forming), EC 6.1.1.10
   ATP + L-Methionine + H+ + tRNA(Met) → PPi + AMP + L-Methionyl-tRNA  (cytosol)

12. L-Phenylalanine:tRNA(Ala) ligase (AMP-forming), EC 6.1.1.20
   ATP + L-Phenylalanine + H+ + tRNA(Phe) → PPi + AMP + L-Phenylalanyl-tRNA(Phe)  (cytosol)

13. L-Proline:tRNA(Pro) ligase (AMP-forming), EC 6.1.1.15
   ATP + H+ + L-Proline + tRNA(Pro) → PPi + AMP + L-Prolyl-tRNA(Pro)  (cytosol)

14. L-Serine:tRNA(Ser) ligase (AMP-forming), EC 6.1.1.11
   ATP + L-Serine + tRNA(Ser) → PPi + AMP + L-Seryl-tRNA(Ser)  (cytosol)

15. L-Threonine:tRNA(Thr) ligase (AMP-forming), EC 6.1.1.3
   ATP + L-Threonine + tRNA(Thr) → PPi + AMP + L-Threonyl-tRNA(Thr)  (cytosol)

16. L-Tryptophan -tRNA(Trp) ligase (AMP-forming), EC 6.1.1.2
   ATP + L-Tryptophan + H+ + tRNA(Trp) → PPi + AMP + L-Tryptophanyl-tRNA(Trp)  (cytosol)

17. L-Valine:tRNAVal ligase (AMP-forming), EC 6.1.1.9
   ATP + H+ + L-Valine + tRNA(Val) → PPi + AMP + L-Valyl-tRNA(Val)  (cytosol)

18. L-Aspartate:tRNA(Asp) ligase (AMP-forming), EC 6.1.1.12, 6.1.1.23
   ATP + L-Aspartate + H+ + tRNA(Asp) → PPi + AMP + L-Aspartyl-tRNA(Asp)  (cytosol)